One subsystem of Lactobacillus rhamnosus strain 944_LRHA (Tjmoutinho/Lactobacillus), a genome-scale metabolic model of Lacticaseibacillus rhamnosus: 3 reactions and 4 genes.
The model file names no subsystems; reactions are grouped by the subsystem or pathway that their identifiers have in BiGG, VMH, KEGG or MetaCyc, so a group may be only a fragment of its pathway.

- ATP + Acetate <-> ADP + Acetylphosphate in the cytosol. ATP:acetate phosphotransferase (EC 2.7.2.1, 2.7.2.15), encoded by 47715__SBML_DOTuSBML_DOT__peg_._1649 or 47715__SBML_DOTuSBML_DOT__peg_._2366.
- Phosphate + Acetyl-CoA <-> CoA + Acetylphosphate in the cytosol. acetyl-CoA:phosphate acetyltransferase (EC 2.3.1.8), encoded by 47715__SBML_DOTuSBML_DOT__peg_._566.
- L-Arginine + Taurine <-> Ornithine + Taurocyamine in the cytosol. L-arginine:taurine amidinotransferase (EC 2.1.4.1), encoded by 47715__SBML_DOTuSBML_DOT__peg_._374.

Genes: 47715__SBML_DOTuSBML_DOT__peg_._1649, 47715__SBML_DOTuSBML_DOT__peg_._2366, 47715__SBML_DOTuSBML_DOT__peg_._374, 47715__SBML_DOTuSBML_DOT__peg_._566

Subsystem: Taurine and hypotaurine metabolism